# Base excision repair - Staphylococcus aureus subsp. aureus FDAARGOS_5
KEGG pathway sauf03410
Organism: Staphylococcus aureus subsp. aureus FDAARGOS_5 (Prokaryotes > Bacteria > Bacilli > Staphylococcus)
The steps and any description are KEGG's general ones. This genome's genes are matched to them by orthology.
Class: Genetic Information Processing > Replication and repair

[Genes]
nth (X998_1461): endonuclease III [K10773; EC 3.2.2.-, 4.2.99.18]
X998_0622: uracil-DNA glycosylase [K03648; EC 3.2.2.27]
mutY (X998_1923): A/G-specific adenine glycosylase [K03575; EC 3.2.2.31]
X998_2328: DNA-3-methyladenine glycosylase [K03652; EC 3.2.2.21]
X998_1703: bifunctional DNA-formamidopyrimidine glycosylase/DNA-(apurinic or apyrimidinic site) lyase [K10563; EC 3.2.2.23, 4.2.99.18]
X998_1678: DNA-3-methyladenine glycosylase I [K01246; EC 3.2.2.20]
X998_1582: endonuclease [K01151; EC 3.1.21.2]
X998_1704: DNA polymerase I [K02335; EC 2.7.7.7]
recJ (X998_1658): single-stranded-DNA-specific exonuclease RecJ [K07462; EC 3.1.-.-]
ligA (X998_1959): DNA ligase (NAD(+)) LigA [K01972; EC 6.5.1.2]
